One subsystem of AGORA2 Lactococcus garvieae 21881, a genome-scale metabolic model of Lactococcus garvieae 21881, version 2.01: 5 reactions and 5 genes.
Reactions are grouped by the subsystem they have in other AGORA2 strains.

1. 2-Hydroxy-3-oxoadipate glyoxylate-lyase (carboxylating)
   2-Hydroxy-3-oxoadipate + CO2 <=> 2-Oxoglutarate + glyoxylate + H+  (cytoplasm)
   Genes: LG21881_RS0103870

2. Phosphoglycolate Phosphatase, EC 3.1.3.18
   2-phosphonatoglycolate(3-) + H2O => glycolate + phosphate  (cytoplasm)
   Genes: LG21881_RS0106880

3. tartronate semialdehyde reductase irreversible
   2-Hydroxy-3-oxopropanoate + H+ + NADH => D-glycerate + NAD+  (cytoplasm)
   Genes: LG21881_RS0101195 or LG21881_RS0101195

4. Glycerate Kinase, EC 2.7.1.165, 2.7.1.31
   ATP + D-glycerate => D-Glycerate 2-phosphate + ADP + H+  (cytoplasm)
   Genes: WP_019292648.1 or LG21881_RS0109545

5. tartronate semialdehyde reductase, NADP, EC 1.1.1.60
   2-Hydroxy-3-oxopropanoate + H+ + NADPH <=> D-glycerate + NADP+  (cytoplasm)
   Genes: LG21881_RS0101195 or LG21881_RS0101195

Subsystem: Glyoxylate and dicarboxylate metabolism